Glutathione metabolism in Vibrio parahaemolyticus v110
Subsystem of AGORA2 Vibrio parahaemolyticus v110, a genome-scale metabolic model of Vibrio parahaemolyticus v110, version 2.01. It holds 12 reactions and 19 genes.

1. (5-L-Glutamyl)-L-amino-acid 5-glutamyltransferase (cyclizing)
   L-gamma-Glutamyl-L-amino acid <-> 5-oxoprolinate + L-2-Amino acid  (cytosol)
   Genes: WP_023624099.1

2. 5-Oxoproline Amidohydrolase (ATP-Hydrolysing) (Ir), EC 3.5.2.9
   5-oxoprolinate + ATP + 2 H2O -> ADP + L-glutamate + H+ + phosphate  (cytosol)
   Genes: WP_005393578.1 or I605_RS0123425

3. (5-Glutamyl)-peptide:amino-acid 5-glutamyltransferase, EC 2.3.2.2
   L-3-Cyanoalanine + L-glutamate + H+ <-> gamma-Glutamyl-beta-cyanoalanine + H2O  (cytosol)
   Genes: I605_RS0100435

4. (5-Glutamyl)-peptide:amino-acid 5-glutamyltransferase, EC 2.3.2.2
   L-3-Cyanoalanine + L-glutamate + 2 H+ -> gamma-Glutamyl-3-aminopropiononitrile + CO2 + H2O  (cytosol)
   Genes: I605_RS0100435

5. Gamma-glutamyltransferase, EC 2.3.2.2
   L-cysteinylglycine + L-glutamate -> Reduced glutathione + H2O  (cytosol)
   Genes: I605_RS0100435

6. Glutathione: 15-HPETE oxidoreductase
   15(S)-HPETE(1-) + 2 Reduced glutathione <-> Oxidized glutathione + H2O + (15S)-15-Hydroxy-5,8,11-cis-13-trans-eicosatetraenoate  (cytosol)
   Genes: WP_023623683.1 or WP_005460424.1 or I605_RS0110100

7. Glutathione Peroxidase, EC 1.11.1.9
   2 Reduced glutathione + Hydrogen peroxide -> Oxidized glutathione + 2 H2O  (cytosol)
   Genes: (WP_005460424.1 or I605_RS0110100 or WP_023623683.1) or (I605_RS0110100 or WP_005460424.1 or WP_023623683.1)

8. Glutathione:poly(4-glutamyl-cysteinyl)glycine 4-glutamylcysteinyltransferase
   (gamma-Glutamylcysteine)n-glycine + Reduced glutathione <-> [Glu(-Cys)]n+1-Gly + Glycine  (cytosol)
   Genes: WP_023622737.1

9. Gamma-Glutamylcysteine Synthetase, EC 6.3.2.2
   ATP + L-cysteine + L-glutamate -> ADP + gamma-L-Glutamyl-L-cysteine + H+ + phosphate  (cytosol)
   Genes: WP_023624248.1 or I605_RS0118105

10. (5-L-Glutamyl)-L-Amino-Acid 5-Glutamyltransferase (Cyclizing), EC 2.3.2.4
   gamma-L-Glutamyl-L-cysteine -> 5-oxoprolinate + L-cysteine  (cytosol)
   Genes: WP_005454676.1 or WP_023624099.1

11. Alanyl Aminopeptidase (Cys-Gly), EC 3.4.11.1, 3.4.11.2, 3.4.11.23, 3.4.13.-, 3.4.13.18
   L-cysteinylglycine + H2O -> L-cysteine + Glycine  (cytosol)
   Genes: I605_RS0119305 or I605_RS0117605 or I605_RS0104115 or I605_RS0101415 or I605_RS0100215 or I605_RS0101415

12. trypanothione:hydroperoxide oxidoreductase
   N1,N8-Bis(glutathionyl)spermidine + Hydroperoxide <-> H2O + ROH + Trypanothione disulfide  (cytosol)
   Genes: WP_005395542.1 or WP_005481097.1 or WP_005477269.1